Pentose phosphate pathway in Streptococcus agalactiae GB00555
Subsystem of AGORA2 Streptococcus agalactiae GB00555, a genome-scale metabolic model of Streptococcus agalactiae GB00555, version 2.01. It holds 17 reactions and 30 genes.

reaction | equation | compartment | EC | gene rule | PMID
DRBK: Deoxyribokinase | ATP + 2-deoxy-D-ribose => 2-deoxy-D-ribose 5-phosphate(2-) + ADP + H+ | cytosol | 2.7.1.15 | WP_000065857.1 or SAG0328_RS120965 | -
DRPAr: 2-Deoxy-D-ribose-5-phosphate acetaldehyde-lyase | 2-deoxy-D-ribose 5-phosphate(2-) <=> Acetaldehyde + Glyceraldehyde 3-phosphate | cytosol | 4.1.2.4 | SAG0328_RS115125 | -
EDA_R: 2-dehydro-3-deoxy-D-gluconate-6-phosphate | 2-Dehydro-3-deoxy-D-gluconate 6-phosphate <=> Glyceraldehyde 3-phosphate + Pyruvate | cytosol | 4.1.2.14 | 1154919.3.233_1.peg | -
TALA: Transaldolase | Glyceraldehyde 3-phosphate + Sedoheptulose 7-phosphate <=> D-Erythrose 4-phosphate + D-Fructose 6-phosphate | cytosol | 2.2.1.2 | 1154919.3.1877_41.peg or 1154919.3.1951_41.peg | -
FBA3: Sedoheptulose 1,7-bisphosphate D-glyceraldehyde-3-phosphate-lyase | Sedoheptulose 1,7-bisphosphate <=> Dihydroxyacetone phosphate + D-Erythrose 4-phosphate | cytosol | 4.1.2.13 | SAG0328_RS120925 | -
TKT2: Transketolase | D-Erythrose 4-phosphate + D-xylulose 5-phosphate(2-) <=> D-Fructose 6-phosphate + Glyceraldehyde 3-phosphate | cytosol | 2.2.1.1 | 1154919.3.1552_44.peg or 1154919.3.1553_43.peg or 1154919.3.1761_42.peg or 1154919.3.1876_42.peg | -
TKT1: Transketolase | alpha-D-Ribose 5-phosphate + D-xylulose 5-phosphate(2-) <=> Glyceraldehyde 3-phosphate + Sedoheptulose 7-phosphate | cytosol | 2.2.1.1 | 1154919.3.1552_44.peg or 1154919.3.1553_43.peg or 1154919.3.1761_42.peg or 1154919.3.1876_42.peg | -
PFK_3: ATPSedoheptulose 7-phosphate 1-phosphotransferase | ATP + Sedoheptulose 7-phosphate => ADP + H+ + Sedoheptulose 1,7-bisphosphate | cytosol | 2.7.1.11 | SAG0328_RS118940 or SAG0328_RS111455 | -
r0570: 2-Deoxy-D-Ribose 1-Phosphate 1, 5-Phosphomutase Ec:5.4.2.7 | 2-Deoxy-D-ribose 1-phosphate <=> 2-deoxy-D-ribose 5-phosphate(2-) | cytosol | 5.4.2.7 | WP_000077222.1 or SAG0328_RS115770 or WP_000077194.1 or SAG0328_RS115130 | -
HMR_9800: ATP:Sedoheptulose 1-Phosphotransferase | Sedoheptulose + ATP <=> Sedoheptulose 1-phosphate + ADP + H+ | cytosol | 2.7.1.3 | SAG0328_RS118895 | -
PPM: Phosphopentomutase | alpha-D-Ribose 1-phosphate <=> alpha-D-Ribose 5-phosphate | cytosol | 5.4.2.-, 5.4.2.2, 5.4.2.7 | WP_000077222.1 or WP_000077194.1 or SAG0328_RS115770 or SAG0328_RS115130 | -
PRPPS: Phosphoribosylpyrophosphate Synthetase | ATP + alpha-D-Ribose 5-phosphate <=> AMP + H+ + 5-Phospho-alpha-D-ribose 1-diphosphate | cytosol | 2.7.6.1 | SAG0328_RS112850 or SAG0328_RS115330 | -
RBK: Ribokinase | ATP + D-ribose => ADP + H+ + alpha-D-Ribose 5-phosphate | cytosol | 2.7.1.15 | SAG0328_RS120965 or WP_000065857.1 | -
RBK_D: D-Ribulokinase | ATP + D-ribulose => ADP + H+ + D-ribulose 5-phosphate(2-) | cytosol | 2.7.1.47 | SAG0328_RS119295 or WP_000280417.1 | -
RPE: Ribulose 5-Phosphate 3-Epimerase | D-ribulose 5-phosphate(2-) <=> D-xylulose 5-phosphate(2-) | cytosol | 5.1.3.1 | (WP_000106178.1 or SAG0328_RS111695 or SAG0328_RS111890) or (SAG0328_RS113320 or WP_000139158.1) | -
XU5PG3PL: D-Xylulose 5-phosphate D-glyceraldehyde-3-phosphate-lyase | phosphate + D-xylulose 5-phosphate(2-) => Acetyl phosphate + Glyceraldehyde 3-phosphate + H2O | cytosol | 4.1.2.22 | SAG0328_RS111585 or WP_001288408.1 | -
XYLK: Xylulokinase | ATP + D-xylulose => ADP + H+ + D-xylulose 5-phosphate(2-) | cytosol | 2.7.1.17 | SAG0328_RS111565 | -